A KEGG organism pathway
Organism: Mycoplasmopsis bovirhinis (Prokaryotes > Bacteria > Mycoplasmatota > Mycoplasmopsis)
The steps and any description are KEGG's general ones. This genome's genes are matched to them by orthology.
Only part of this genome's gene assignments is listed here.

## Reactions
  L-Glutamate => L-Glutamyl-tRNA(Glu). tRNA(Glu) + L-Glutamate + ATP <=> L-Glutamyl-tRNA(Glu) + Diphosphate + AMP (R05578, EC 6.1.1.24). Catalysed by nondiscriminating glutamyl-tRNA synthetase: CO229_01005.
  Riboflavin => FMN. ATP + Riboflavin <=> ADP + FMN (R00549, EC 2.7.1.26). Catalysed by riboflavin kinase / FMN adenylyltransferase: CO229_03085.
  FMN => FAD. ATP + FMN <=> Diphosphate + FAD (R00161, EC 2.7.7.2). Catalysed by riboflavin kinase / FMN adenylyltransferase: CO229_03085.
  Adenylyl-[sulfur-carrier protein] => Thiocarboxy-[sulfur-carrier protein]. [Enzyme]-S-sulfanylcysteine + Adenylyl-[sulfur-carrier protein] + Reduced acceptor <=> AMP + Thiocarboxy-[sulfur-carrier protein] + [Enzyme]-cysteine + Acceptor (R07461, EC 2.8.1.4). Catalysed by tRNA uracil 4-sulfurtransferase: CO229_02815.
  Nicotinate D-ribonucleotide => Deamino-NAD+. ATP + Nicotinate D-ribonucleotide <=> Diphosphate + Deamino-NAD+ (R03005, EC 2.7.7.18). Catalysed by nicotinate-nucleotide adenylyltransferase: nadD (CO229_00985).
  Deamino-NAD+ => NAD+. ATP + Deamino-NAD+ + Ammonia <=> AMP + Diphosphate + NAD+ (R00189, EC 6.3.1.5). Catalysed by NAD+ synthase: nadE (CO229_02300).
  Pantetheine 4'-phosphate => Dephospho-CoA. ATP + Pantetheine 4'-phosphate <=> Diphosphate + Dephospho-CoA (R03035, EC 2.7.7.3). Catalysed by pantetheine-phosphate adenylyltransferase: coaD (CO229_03150).
  Tetrahydrofolate => 5,10-Methylenetetrahydrofolate. 5,10-Methylenetetrahydrofolate + Glycine + H2O <=> Tetrahydrofolate + L-Serine (R00945, EC 2.1.2.1). Catalysed by glycine hydroxymethyltransferase: glyA (CO229_02530).

The pathway described above: Biosynthesis of cofactors - Mycoplasmopsis bovirhinis
KEGG pathway mboh01240
Class: Pathway map
